Fluorobenzoate degradation in Mycobacterium triviale
Subsystem of 1798.4 (emmamglass/ProbioticsAndWomensHealth), a genome-scale metabolic model of Mycobacterium triviale. It holds 7 reactions and 6 genes.
The model file names no subsystems; reactions are grouped by the subsystem or pathway that their identifiers have in BiGG, VMH, KEGG or MetaCyc, so a group may be only a fragment of its pathway.
The model names genes by KEGG entries, such as dpg:DESPIGER_0862. These are probably homologs, not this organism's own genes.

- 5-Fluoromuconolactone + H2O <-> F- + 2 H+ + Maleylacetate in the cytosol. 5-fluoromuconolactone lactonohydrolase (EC 3.1.1.45), encoded by dpg:DESPIGER_0862 or mter:4434518_02458 or mdx:BTO20_23135 or iod:EJO50_03545 or arh:AHiyo8_61620.
- 4-Fluoromuconolactone + H2O <-> 2 H+ + F- + Maleylacetate in the cytosol. 4-fluoromuconolactone lactonohydrolase (EC 3.1.1.45), encoded by dpg:DESPIGER_0862 or mter:4434518_02458 or mdx:BTO20_23135 or iod:EJO50_03545 or arh:AHiyo8_61620.
- 4-Fluorobenzoate + NADH + O2 + H+ <-> 4-Fluorocyclohexadiene-cis,cis-1,2-diol-1-carboxylate + NAD in the cytosol. 4-fluorobenzoate,NADH:oxygen oxidoreductase (1,2-hydroxylating) (EC 1.14.12.10), encoded by mum:FCL38_01215.
- 2-Fluorobenzoate + NADH + O2 + H+ <-> 2-Fluorocyclohexadiene-cis,cis-1,2-diol-1-carboxylate + NAD in the cytosol. 2-fluorobenzoate,NADH:oxygen oxidoreductase (1,2-hydroxylating) (EC 1.14.12.10), encoded by mum:FCL38_01215.
- 3-Fluorobenzoate + NADH + O2 + H+ <-> 3-Fluorocyclohexadiene-cis,cis-1,2-diol-1-carboxylate + NAD in the cytosol. 3-fluorobenzoate,NADH:oxygen oxidoreductase (1,2-hydroxylating) (EC 1.14.12.10), encoded by mum:FCL38_01215.
- NADH + O2 + H+ + 2-Fluorobenzoate <-> 6-Fluorocyclohexadiene-cis,cis-1,2-diol-1-carboxylate + NAD in the cytosol. 2-fluorobenzoate,NADH:oxygen oxidoreductase (1,2-hydroxylating) (EC 1.14.12.10), encoded by mum:FCL38_01215.
- NADH + O2 + H+ + 3-Fluorobenzoate <-> 5-Fluorocyclohexadiene-cis,cis-1,2-diol-1-carboxylate + NAD in the cytosol. 3-fluorobenzoate,NADH:oxygen oxidoreductase (1,2-hydroxylating) (EC 1.14.12.10), encoded by mum:FCL38_01215.

Genes: dpg:DESPIGER_0862, mter:4434518_02458, mdx:BTO20_23135, iod:EJO50_03545, arh:AHiyo8_61620, mum:FCL38_01215